One subsystem of Acinetobacter sp. ADP1 (ModelSEED/ProjectNotebooks), a genome-scale metabolic model of Acinetobacter baylyi ADP1: 32 reactions and 10 genes.
The model file names no subsystems; reactions are grouped by the subsystem or pathway that their identifiers have in BiGG, VMH, KEGG or MetaCyc, so a group may be only a fragment of its pathway.

1. Palmitate:CoA ligase (AMP-forming), EC 6.2.1.3
   Palmitate + CoA + H+ + ATP => Palmitoyl-CoA + AMP + PPi  (cytosol)
   Genes: peg_1998 or peg_439 or peg_1390

2. hexadecanoyl-ACP:[acyl-carrier-protein] transferase
   hexadecanoyl-acp + CoA <=> Palmitoyl-CoA + ACP  (cytosol)
   Genes: peg_839

3. malonyl-ACP:[acyl-carrier-protein] transferase, EC 2.3.1.39, 2.3.1.85, 2.3.1.86
   ACP + Malonyl-CoA <=> Malonyl-acyl-carrierprotein- + CoA  (cytosol)
   Genes: peg_839

4. hexanoyl-[acyl-carrier protein]:malonyl-[acyl-carrier-protein], EC 2.3.1.179, 2.3.1.180, 2.3.1.41
   Hexanoyl-ACP + Malonyl-acyl-carrierprotein- + H+ => CO2 + 3-oxooctanoyl-acp + ACP  (cytosol)
   Genes: peg_848 or peg_1993

5. (3R)-3-Hydroxyoctanoyl-[acyl-carrier-protein]:NADP+ oxidoreductase, EC 1.1.1.100, 2.3.1.85, 2.3.1.86
   (R)-3-Hydroxyoctanoyl-[acyl-carrier protein] + NADP <=> 3-oxooctanoyl-acp + NADPH + H+  (cytosol)
   Genes: peg_1885 or peg_840

6. acetyl-CoA:[acyl-carrier-protein] S-acetyltransferase, EC 2.3.1.179, 2.3.1.180, 2.3.1.38
   Acetyl-CoA + ACP <=> Acetyl-ACP + CoA  (cytosol)
   Genes: peg_1993

7. Acyl-[acyl-carrier-protein]:malonyl-[acyl-carrier-protein], EC 2.3.1.179, 2.3.1.180, 2.3.1.41
   Acetyl-ACP + Malonyl-acyl-carrierprotein- + H+ => CO2 + ACP + Acetoacetyl-ACP  (cytosol)
   Genes: peg_848 or peg_1993

8. (3R)-3-Hydroxybutanoyl-[acyl-carrier protein]:NADP+ oxidoreductase, EC 1.1.1.100, 2.3.1.85, 2.3.1.86
   NADP + (R)-3-Hydroxybutanoyl-[acyl-carrier protein] <=> NADPH + Acetoacetyl-ACP + H+  (cytosol)
   Genes: peg_1885 or peg_840

9. Octanoyl-[acyl-carrier protein]:malonyl-[acyl-carrier-protein], EC 2.3.1.179, 2.3.1.180, 2.3.1.41
   Malonyl-acyl-carrierprotein- + Octanoyl-ACP + H+ => 3-oxodecanoyl-acp + CO2 + ACP  (cytosol)
   Genes: peg_848 or peg_1993

10. (3R)-3-Hydroxydecanoyl-[acyl-carrier-protein]:NADP+ oxidoreductase, EC 1.1.1.100, 2.3.1.85, 2.3.1.86
   NADP + (R)-3-Hydroxydecanoyl-[acyl-carrier protein] <=> 3-oxodecanoyl-acp + NADPH + H+  (cytosol)
   Genes: peg_1885 or peg_840

11. Tetradecanoyl-[acyl-carrier protein]:malonyl-[acyl-carrier-protein], EC 2.3.1.179, 2.3.1.180, 2.3.1.41
   Malonyl-acyl-carrierprotein- + H+ + Myristoyl-ACP => CO2 + 3-oxohexadecanoyl-acp + ACP  (cytosol)
   Genes: peg_848 or peg_1993

12. (3R)-3-Hydroxypalmitoyl-[acyl-carrier-protein]:NADP+ oxidoreductase, EC 1.1.1.100, 2.3.1.85, 2.3.1.86
   NADP + R-3-hydroxypalmitoyl-acyl-carrierprotein- <=> NADPH + 3-oxohexadecanoyl-acp + H+  (cytosol)
   Genes: peg_1885 or peg_840

13. dodecanoyl-[acyl-carrier-protein]:malonyl-[acyl-carrier-protein], EC 2.3.1.179, 2.3.1.180, 2.3.1.41
   Malonyl-acyl-carrierprotein- + Dodecanoyl-ACP + H+ => CO2 + 3-oxotetradecanoyl-acp + ACP  (cytosol)
   Genes: peg_848 or peg_1993

14. (3R)-3-Hydroxytetradecanoyl-[acyl-carrier-protein]:NADP+, EC 1.1.1.100, 2.3.1.85, 2.3.1.86
   NADP + HMA <=> NADPH + 3-oxotetradecanoyl-acp + H+  (cytosol)
   Genes: peg_1885 or peg_840

15. butyryl-[acyl-carrier protein]:malonyl-[acyl-carrier-protein], EC 2.3.1.179, 2.3.1.180, 2.3.1.41
   Butyryl-ACP + Malonyl-acyl-carrierprotein- + H+ => CO2 + 3-Oxohexanoyl-[acp] + ACP  (cytosol)
   Genes: peg_848 or peg_1993

16. (3R)-3-Hydroxyhexanoyl-[acyl-carrier-protein]:NADP+ oxidoreductase, EC 1.1.1.100, 2.3.1.85, 2.3.1.86
   NADP + D-3-Hydroxyhexanoyl-[acp] <=> 3-Oxohexanoyl-[acp] + NADPH + H+  (cytosol)
   Genes: peg_1885 or peg_840

17. Decanoyl-[acyl-carrier protein]:malonyl-[acyl-carrier-protein], EC 2.3.1.179, 2.3.1.180, 2.3.1.41
   Malonyl-acyl-carrierprotein- + Decanoyl-ACP + H+ => CO2 + ACP + 3-oxododecanoyl-acp  (cytosol)
   Genes: peg_848 or peg_1993

18. (3R)-3-Hydroxydodecanoyl-[acyl-carrier-protein]:NADP+ oxidoreductase, EC 1.1.1.100, 2.3.1.85, 2.3.1.86
   NADP + D-3-Hydroxydodecanoyl-[acp] <=> NADPH + 3-oxododecanoyl-acp + H+  (cytosol)
   Genes: peg_1885 or peg_840

19. (3R)-3-Hydroxybutanoyl-[acyl-carrier-protein] hydro-lyase, EC 4.2.1.58
   (R)-3-Hydroxybutanoyl-[acyl-carrier protein] <=> H2O + But-2-enoyl-[acyl-carrier protein]  (cytosol)
   Genes: peg_683

20. Butyryl-[acyl-carrier protein]:malonyl-CoA, EC 1.3.1.9, 2.3.1.86
   But-2-enoyl-[acyl-carrier protein] + NADH + H+ => Butyryl-ACP + NAD  (cytosol)
   Genes: peg_2823

21. (3R)-3-Hydroxybutanoyl-[acyl-carrier-protein] hydro-lyase, EC 2.3.1.85, 2.3.1.86, 4.2.1.58
   D-3-Hydroxydodecanoyl-[acp] <=> H2O + (2E)-Dodecenoyl-[acp]  (cytosol)
   Genes: peg_683

22. Dodecanoyl-[acyl-carrier protein]:malonyl-CoA, EC 1.3.1.9, 2.3.1.86
   (2E)-Dodecenoyl-[acp] + NADH + H+ => NAD + Dodecanoyl-ACP  (cytosol)
   Genes: peg_2823

23. (3R)-3-Hydroxypalmitoyl-[acyl-carrier-protein] hydro-lyase, EC 2.3.1.85, 2.3.1.86, 4.2.1.61
   R-3-hydroxypalmitoyl-acyl-carrierprotein- <=> H2O + (2E)-Hexadecenoyl-[acp]  (cytosol)
   Genes: peg_683

24. Hexadecanoyl-[acyl-carrier protein]:malonyl-CoA, EC 1.3.1.9, 2.3.1.86
   (2E)-Hexadecenoyl-[acp] + NADH + H+ => hexadecanoyl-acp + NAD  (cytosol)
   Genes: peg_2823

25. (3R)-3-Hydroxybutanoyl-[acyl-carrier-protein] hydro-lyase, EC 2.3.1.85, 2.3.1.86, 4.2.1.58
   (R)-3-Hydroxydecanoyl-[acyl-carrier protein] <=> H2O + (2E)-Decenoyl-[acp]  (cytosol)
   Genes: peg_683

26. Decanoyl-[acyl-carrier protein]:malonyl-CoA, EC 1.3.1.9, 2.3.1.86
   (2E)-Decenoyl-[acp] + NADH + H+ => NAD + Decanoyl-ACP  (cytosol)
   Genes: peg_2823

27. (3R)-3-Hydroxybutanoyl-[acyl-carrier-protein] hydro-lyase, EC 2.3.1.85, 2.3.1.86, 4.2.1.58
   (R)-3-Hydroxyoctanoyl-[acyl-carrier protein] <=> H2O + (2E)-Octenoyl-[acp]  (cytosol)
   Genes: peg_683

28. Octanoyl-[acyl-carrier protein]:malonyl-CoA, EC 1.3.1.9, 2.3.1.86
   (2E)-Octenoyl-[acp] + NADH + H+ => NAD + Octanoyl-ACP  (cytosol)
   Genes: peg_2823

29. (3R)-3-Hydroxybutanoyl-[acyl-carrier-protein] hydro-lyase, EC 2.3.1.85, 2.3.1.86, 4.2.1.58
   D-3-Hydroxyhexanoyl-[acp] <=> H2O + (2E)-Hexenoyl-[acp]  (cytosol)
   Genes: peg_683

30. Hexanoyl-[acyl-carrier protein]:malonyl-CoA, EC 1.3.1.9, 2.3.1.86
   (2E)-Hexenoyl-[acp] + NADH + H+ => NAD + Hexanoyl-ACP  (cytosol)
   Genes: peg_2823

31. (3R)-3-Hydroxypalmitoyl-[acyl-carrier-protein] hydro-lyase, EC 2.3.1.85, 2.3.1.86, 4.2.1.59
   HMA <=> H2O + (2E)-Tetradecenoyl-[acp]  (cytosol)
   Genes: peg_683

32. Tetradecanoyl-[acyl-carrier protein]:malonyl-CoA, EC 1.3.1.9, 2.3.1.86
   (2E)-Tetradecenoyl-[acp] + NADH + H+ => NAD + Myristoyl-ACP  (cytosol)
   Genes: peg_2823

Subsystem: Fatty acid biosynthesis